Path2Models BMID000000141026: Ascorbate and aldarate metabolism
Organism: Methylococcus capsulatus (strain ATCC 33009 / NCIMB 11132 / Bath)
1 reaction and 1 gene.
The model assigns no subsystems; reactions are grouped by the KEGG pathway of their KEGG reaction, so a group may be only a fragment of its pathway. Arrows are two-way because the pipeline did not curate directions.

1. UDP-glucose:NAD+ 6-oxidoreductase, EC 1.1.1.22
   H2O + UDP-D-glucose(2-) + 2 NAD(+) <=> 3 H(+) + 2 NADH(2-) + UDP-alpha-D-glucuronate(3-)  (intracellular)
   Genes: MCA_RS12200